One subsystem of Path2Models BMID000000141760, a genome-scale metabolic model of Escherichia coli (strain ATCC 8739 / DSM 1576 / Crooks): 1 reaction and 1 gene.
The model assigns no subsystems; reactions are grouped by the KEGG pathway of their KEGG reaction, so a group may be only a fragment of its pathway. Arrows are two-way because the pipeline did not curate directions.

1. Penicillin hydrolase, EC 3.5.2.6
   H2O + penicillin ⇌ penicilloic acid  (intracellular)
   Genes: EcolC_3860

Subsystem: Penicillin and cephalosporin biosynthesis